One subsystem of bin1.mdl (vicru93/Community-scale-metabolic-modelling-in-AD), a genome-scale metabolic model of an organism or community that the file does not name: 9 reactions and 7 genes.
The model file names no subsystems; reactions are grouped by the subsystem or pathway that their identifiers have in BiGG, VMH, KEGG or MetaCyc, so a group may be only a fragment of its pathway.

- D-Ribulose5-phosphate => Formate + H+ + 3-4-dihydroxy-2-butanone4-phosphate in the cytosol. D-ribulose 5-phosphate formate-lyase (L-3,4-dihydroxybutan-2-one 4-phosphate-forming) (EC 4.1.99.12), encoded by bin1_IDBA_re-assembly_contigs.fa_assembly.RAST.CDS.723. Rhea 18458, 18460; KEGG R07281; MetaNetX MNXR97178.
- 4--1-D-Ribitylamino-5-aminouracil + 3-4-dihydroxy-2-butanone4-phosphate => 2 H2O + Phosphate + H+ + 6-7-Dimethyl-8--1-D-ribityllumazine in the cytosol. 5-amino-6-(D-ribitylamino)uracil butanedionetransferase (EC 2.5.1.78), encoded by bin1_IDBA_re-assembly_contigs.fa_assembly.RAST.CDS.724_mRNA and bin1_IDBA_re-assembly_contigs.fa_assembly.RAST.CDS.724. Rhea 26155; KEGG R04457; MetaNetX MNXR97501.
- H+ + 2 6-7-Dimethyl-8--1-D-ribityllumazine => Riboflavin + 4--1-D-Ribitylamino-5-aminouracil in the cytosol. 6,7-Dimethyl-8-(1-D-ribityl)lumazine:6,7-dimethyl-8-(1-D-ribityl)lumazine 2,3-butanediyltransferase (EC 2.5.1.9), encoded by bin1_IDBA_re-assembly_contigs.fa_assembly.RAST.CDS.722_mRNA and bin1_IDBA_re-assembly_contigs.fa_assembly.RAST.CDS.722. Rhea 20775, 20773; KEGG R00066; MetaNetX MNXR103430.
- ATP + Riboflavin <=> ADP + FMN + H+ in the cytosol. ATP:riboflavin 5'-phosphotransferase (EC 2.7.1.26), encoded by bin1_IDBA_re-assembly_contigs.fa_assembly.RAST.CDS.43. Rhea 14358, 14360; KEGG R00549; MetaNetX MNXR103429.
- ATP + FMN => PPi + FAD in the cytosol. ATP:FMN adenylyltransferase (EC 2.7.7.2), encoded by bin1_IDBA_re-assembly_contigs.fa_assembly.RAST.CDS.43. Rhea 17238, 17240; KEGG R00161; MetaNetX MNXR95501.
- 3 H2O + GTP => PPi + Formate + 3 H+ + 2,5-Diamino-6-(5'-phosphoribosylamino)-4-pyrimidineone in the cytosol. GTP 7,8-8,9-dihydrolase (diphosphate-forming) (EC 3.5.4.25), encoded by bin1_IDBA_re-assembly_contigs.fa_assembly.RAST.CDS.723. Rhea 23707, 23705; KEGG R00425; MetaNetX MNXR141834, MNXR100455.
- H2O + H+ + 2,5-Diamino-6-(5'-phosphoribosylamino)-4-pyrimidineone => NH3 + 5-Amino-6--5-phosphoribosylaminouracil in the cytosol. 2,5-Diamino-6-hydroxy-4-(5-phosphoribosylamino)-pyrimidine 2-aminohydrolase (EC 3.5.4.26), encoded by bin1_IDBA_re-assembly_contigs.fa_assembly.RAST.CDS.721. Rhea 21869, 21871; KEGG R03459; MetaNetX MNXR97435, MNXR141996.
- NADP + 5-Amino-6--5-phosphoribitylaminouracil <=> NADPH + H+ + 5-Amino-6--5-phosphoribosylaminouracil in the cytosol. 5-amino-6-(5-phosphoribitylamino)uracil:NADP+ 1'-oxidoreductase (EC 1.1.1.193), encoded by bin1_IDBA_re-assembly_contigs.fa_assembly.RAST.CDS.721. Rhea 17847, 17848; KEGG R03458; MetaNetX MNXR95898.
- H2O + H+ + 2,5-diamino-6-ribitylamino-4(3H)-pyrimidinone 5'-phosphate => NH3 + 5-Amino-6--5-phosphoribitylaminouracil in the cytosol. 2,5-diamino-6-ribitylamino-4(3H)-pyrimidinone 5'-phosphate deaminase (EC 3.5.4.-), encoded by bin1_IDBA_re-assembly_contigs.fa_assembly.RAST.CDS.721. KEGG R09377; MetaNetX MNXR112805, MNXR142381.

Genes: bin1_IDBA_re-assembly_contigs.fa_assembly.RAST.CDS.723, bin1_IDBA_re-assembly_contigs.fa_assembly.RAST.CDS.43, bin1_IDBA_re-assembly_contigs.fa_assembly.RAST.CDS.724_mRNA, bin1_IDBA_re-assembly_contigs.fa_assembly.RAST.CDS.724, bin1_IDBA_re-assembly_contigs.fa_assembly.RAST.CDS.722_mRNA, bin1_IDBA_re-assembly_contigs.fa_assembly.RAST.CDS.722, bin1_IDBA_re-assembly_contigs.fa_assembly.RAST.CDS.721

Subsystem: Riboflavin metabolism